A KEGG organism pathway
Organism: Shewanella eurypsychrophilus (Prokaryotes > Bacteria > other Gammaproteobacteria > Shewanella) (part 8 of 8)
Derived from the reference map by orthology, which does not show that the pathway is active here.

Further reactions
* CDP-diacylglycerol <=> Phosphatidylglycerophosphate. CDP-diacylglycerol + sn-Glycerol 3-phosphate <=> CMP + Phosphatidylglycerophosphate (R01801, EC 2.7.8.5). Catalysed by CDP-diacylglycerol---glycerol-3-phosphate 3-phosphatidyltransferase: pgsA (FM038_013630).
* Phosphatidylglycerophosphate <=> Phosphatidylglycerol. Phosphatidylglycerophosphate + H2O <=> Phosphatidylglycerol + Orthophosphate (R02029, EC 3.1.3.27). Catalysed by phosphatidylglycerophosphatase A: FM038_017950; phosphatidylglycerophosphatase B: FM038_002365.
* Cardiolipin <=> Phosphatidylglycerol. 2 Phosphatidylglycerol <=> Cardiolipin + Glycerol (R07390, EC 2.7.8.-). Catalysed by cardiolipin synthase A/B: cls (FM038_012650).
* Cardiolipin <=> Phosphatidylglycerol. Phosphatidylglycerol + Phosphatidylethanolamine <=> Cardiolipin + Ethanolamine (R11062, EC 2.7.8.-). Catalysed by cardiolipin synthase C: FM038_015090.
* D-Glucose 6-phosphate <=> D-Fructose 6-phosphate (R00771, EC 5.3.1.9). Catalysed by glucose-6-phosphate isomerase: pgi.
* Lactosylceramide <=> Glucosylceramide. Lactosylceramide + H2O <=> Glucosylceramide + D-Galactose (R03355, EC 3.2.1.23). Catalysed by beta-galactosidase: FM038_003215.
* Lactosylceramide sulfate <=> Gangliotriaosylceramide-II3 sulfate. Gangliotriaosylceramide-II3 sulfate + H2O <=> Lactosylceramide sulfate + N-Acetyl-D-galactosamine (R12963, EC 3.2.1.52). Catalysed by hexosaminidase: FM038_006255.
* Glutathione <=> Cys-Gly. Glutathione + H2O <=> Cys-Gly + L-Glutamate (R00494, EC 3.4.19.13). Catalysed by gamma-glutamyltranspeptidase / glutathione hydrolase: ggt (FM038_009775).
* Cys-Gly <=> Glycine + L-Cysteine. Cys-Gly + H2O <=> L-Cysteine + Glycine (R00899, EC 3.4.11.1, 3.4.11.2, 3.4.11.23, 3.4.13.-). Catalysed by leucyl aminopeptidase: pepA (FM038_005130), FM038_005910, FM038_006985, FM038_019325; aminopeptidase N: pepN (FM038_004600), pepN (FM038_013760); dipeptidase D: FM038_005905; PepB aminopeptidase: pepB (FM038_003900).
* Glutathione <=> (5-L-Glutamyl)-L-amino acid. Glutathione + L-Amino acid <=> Cys-Gly + (5-L-Glutamyl)-L-amino acid (R01262, EC 2.3.2.2). Catalysed by gamma-glutamyltranspeptidase / glutathione hydrolase: ggt.
* Glutathione <=> R-S-Glutathione. RX + Glutathione <=> Halide + R-S-Glutathione (R03522, EC 2.5.1.18). Catalysed by glutathione S-transferase: FM038_000775, FM038_002275, FM038_006830, FM038_019155, FM038_019635.
* R-S-Glutathione <=> R-S-Cysteinylglycine. R-S-Glutathione + H2O <=> R-S-Cysteinylglycine + L-Glutamate (R03916, EC 2.3.2.2). Catalysed by gamma-glutamyltranspeptidase / glutathione hydrolase: ggt.
* R-S-Cysteinylglycine <=> S-Substituted L-cysteine. R-S-Cysteinylglycine + H2O <=> S-Substituted L-cysteine + Glycine (R04951, EC 3.4.11.1, 3.4.11.2, 3.4.11.23, 3.4.13.-). Catalysed by leucyl aminopeptidase: pepA, FM038_005910, FM038_006985, FM038_019325; aminopeptidase N: pepN; dipeptidase D: FM038_005905; PepB aminopeptidase: pepB.
* Glutathione disulfide <=> Glutathione. 2 Glutathione + NADP+ <=> Glutathione disulfide + NADPH + H+ (R00115, EC 1.8.1.7). Catalysed by glutathione reductase (NADPH): gorA (FM038_000750).
* Glutathione disulfide <=> Glutathione. Hydrogen peroxide + 2 Glutathione <=> Glutathione disulfide + 2 H2O (R00274, EC 1.11.1.9). Catalysed by glutathione peroxidase: FM038_006595.
* Tetrathionate <=> Thiosulfate. Tetrathionate + 2 e- <=> 2 Thiosulfate (R10150). Catalysed by tetrathionate reductase subunit A: ttrA (FM038_023090); tetrathionate reductase subunit B: FM038_023095.
* Peptide <=> L-Proline. Peptide + H2O <=> L-Proline + Peptide (R00135, EC 3.4.11.5). Catalysed by proline iminopeptidase: FM038_023735.
* 4-Hydroxy-2-oxoglutarate <=> Glyoxylate. 4-Hydroxy-2-oxoglutarate <=> Pyruvate + Glyoxylate (R00470, EC 4.1.3.42). Catalysed by 2-dehydro-3-deoxyphosphogluconate aldolase / (4S)-4-hydroxy-2-oxoglutarate aldolase: FM038_011270.
* L-Asparagine <=> L-Aspartate. L-Asparagine + H2O <=> L-Aspartate + Ammonia (R00485, EC 3.5.1.1). Catalysed by L-asparaginase: ansA (FM038_012600); L-asparaginase / beta-aspartyl-peptidase: FM038_010590.
* Nitrile <=> Ammonia. Nitrile + 2 H2O <=> Carboxylate + Ammonia (R00540, EC 3.5.5.1). Catalysed by nitrilase: FM038_022700.
* L-Asparagine <=> L-Aspartate. ATP + L-Aspartate + L-Glutamine + H2O <=> AMP + Diphosphate + L-Asparagine + L-Glutamate (R00578, EC 6.3.5.4). Catalysed by asparagine synthase (glutamine-hydrolysing): asnB (FM038_014340).
* ITP <=> IDP. ITP + H2O <=> IDP + Orthophosphate (R00719, EC 3.6.1.73). Catalysed by inosine/xanthosine triphosphatase: yjjX (FM038_004325).
* ITP <=> IMP. ITP + H2O <=> IMP + Diphosphate (R00720, EC 3.6.1.66). Catalysed by XTP/dITP diphosphohydrolase: rdgB; nucleoside triphosphate diphosphatase: mazG.
* ITP <=> IDP. ATP + IDP <=> ADP + ITP (R00722, EC 2.7.4.6). Catalysed by nucleoside-diphosphate kinase: ndk.
* Ethanol <=> Acetaldehyde. Ethanol + NAD+ <=> Acetaldehyde + NADH + H+ (R00754, EC 1.1.1.1). Catalysed by S-(hydroxymethyl)glutathione dehydrogenase / alcohol dehydrogenase: FM038_005890; acetaldehyde dehydrogenase / alcohol dehydrogenase: adhE; alcohol dehydrogenase: yiaY, FM038_023195.
* D-Ribose <=> D-Ribose 5-phosphate. ATP + D-Ribose <=> ADP + D-Ribose 5-phosphate (R01051, EC 2.7.1.15). Catalysed by ribokinase: rbsK (FM038_007130).
* ADP-ribose <=> D-Ribose 5-phosphate. ADP-ribose + H2O <=> AMP + D-Ribose 5-phosphate (R01054, EC 3.6.1.13, 3.6.1.-). Catalysed by ADP-ribose diphosphatase: nudF (FM038_021405); ADP compounds hydrolase: nudE (FM038_024220).
* Butanal <=> Butanoyl-CoA. Butanal + CoA + NAD+ <=> Butanoyl-CoA + NADH + H+ (R01172, EC 1.2.1.10). Catalysed by acetaldehyde dehydrogenase / alcohol dehydrogenase: adhE; acetaldehyde dehydrogenase: FM038_016475.
* 5-Methylcytosine <=> Thymine. 5-Methylcytosine + H2O <=> Thymine + Ammonia (R01411, EC 3.5.4.1). Catalysed by cytosine/creatinine deaminase: FM038_010650.
* Cob(I)alamin <=> Cobamide coenzyme. ATP + Cob(I)alamin <=> Triphosphate + Cobamide coenzyme (R01492, EC 2.5.1.17). Catalysed by cob(I)alamin adenosyltransferase: cobO.
* Deoxycytidine <=> dCMP. dCMP + H2O <=> Deoxycytidine + Orthophosphate (R01664, EC 3.1.3.5, 3.1.3.89, 3.1.3.-). Catalysed by 5'-nucleotidase: FM038_016195; 5'-nucleotidase: FM038_014330; 5'/3'-nucleotidase: surE; 5'-deoxynucleotidase: yfbR; pyrimidine 5'-nucleotidase: yjjG; 5'-nucleotidase / UDP-sugar diphosphatase: ushA.
* Pyridoxal <=> Pyridoxamine. Pyridoxamine + H2O + Oxygen <=> Pyridoxal + Ammonia + Hydrogen peroxide (R01710, EC 1.4.3.5). Catalysed by pyridoxamine 5'-phosphate oxidase: pdxH.
* Pyridoxal <=> Pyridoxine. Pyridoxine + Oxygen <=> Pyridoxal + Hydrogen peroxide (R01711, EC 1.4.3.5). Catalysed by pyridoxamine 5'-phosphate oxidase: pdxH.
* (R)-S-Lactoylglutathione <=> (R)-Lactate. (R)-S-Lactoylglutathione + H2O <=> Glutathione + (R)-Lactate (R01736, EC 3.1.2.6). Catalysed by hydroxyacylglutathione hydrolase: FM038_008595, gloB (FM038_010840).
* 2-Keto-D-gluconic acid <=> D-Gluconic acid. D-Gluconic acid + FAD <=> 2-Keto-D-gluconic acid + FADH2 (R01741, EC 1.1.99.3). Catalysed by gluconate 2-dehydrogenase gamma chain: FM038_019340.
* O-Acetyl-L-homoserine <=> L-Homoserine. Acetyl-CoA + L-Homoserine <=> CoA + O-Acetyl-L-homoserine (R01776, EC 2.3.1.31). Catalysed by homoserine O-succinyltransferase/O-acetyltransferase: metA.
* D-Glucosamine <=> D-Glucosamine 6-phosphate. ATP + D-Glucosamine <=> ADP + D-Glucosamine 6-phosphate (R01961, EC 2.7.1.8). Catalysed by glucosamine kinase: FM038_006260.
* O-Acetyl-L-homoserine <=> L-Homocysteine. O-Acetyl-L-homoserine + Thiosulfate + Thioredoxin + H+ <=> L-Homocysteine + Sulfite + Thioredoxin disulfide + Acetate (R02026). Catalysed by cystathionine gamma-synthase: metB.
* Mannitol <=> D-Mannitol 1-phosphate. D-Mannitol 1-phosphate + H2O <=> Mannitol + Orthophosphate (R02167, EC 3.1.3.22). Catalysed by mannitol-1-/sugar-/sorbitol-6-/2-deoxyglucose-6-phosphatase: hxpB (FM038_001990).
* Arachidonate <=> Phosphatidylcholine. Phosphatidylcholine + H2O <=> 1-Acyl-sn-glycero-3-phosphocholine + Arachidonate (R01317, EC 3.1.1.4). Catalysed by phospholipase A1/A2: FM038_019675.
* Nicotinamide-beta-riboside <=> Nicotinamide. Nicotinamide-beta-riboside + Orthophosphate <=> Nicotinamide + alpha-D-Ribose 1-phosphate (R02294, EC 2.4.2.1). Catalysed by purine-nucleoside phosphorylase: deoD.
* Nicotinamide-beta-riboside <=> Nicotinamide D-ribonucleotide. Nicotinamide D-ribonucleotide + H2O <=> Nicotinamide-beta-riboside + Orthophosphate (R02323, EC 3.1.3.5). Catalysed by 5'-nucleotidase: FM038_016195; 5'-nucleotidase: FM038_014330; 5'/3'-nucleotidase: surE; 5'-nucleotidase / UDP-sugar diphosphatase: ushA.
* Nicotinamide D-ribonucleotide <=> NAD+. NAD+ + H2O <=> AMP + Nicotinamide D-ribonucleotide (R00103, EC 3.6.1.9). Catalysed by nucleoside triphosphate diphosphatase: mazG.
* Nicotinamide D-ribonucleotide <=> NAD+. ATP + Nicotinamide D-ribonucleotide <=> Diphosphate + NAD+ (R00137, EC 2.7.7.18). Catalysed by nicotinate-nucleotide adenylyltransferase: nadD.
* Nicotinamide D-ribonucleotide <=> Nicotinate D-ribonucleotide. Nicotinamide D-ribonucleotide + H2O <=> Nicotinate D-ribonucleotide + Ammonia (R02322, EC 3.5.1.42). Catalysed by nicotinamide-nucleotide amidase: FM038_023425.
* Deoxycytidine <=> Deoxyuridine. Deoxycytidine + H2O <=> Deoxyuridine + Ammonia (R02485, EC 3.5.4.5). Catalysed by cytidine deaminase: cdd.
* Deoxyuridine <=> dUMP. ATP + Deoxyuridine <=> ADP + dUMP (R02099, EC 2.7.1.21). Catalysed by thymidine kinase: FM038_016695.
* Deoxyuridine <=> dUMP. dUMP + H2O <=> Deoxyuridine + Orthophosphate (R02102, EC 3.1.3.5, 3.1.3.89, 3.1.3.-). Catalysed by 5'-nucleotidase: FM038_016195; 5'-nucleotidase: FM038_014330; 5'/3'-nucleotidase: surE; 5'-deoxynucleotidase: yfbR; pyrimidine 5'-nucleotidase: yjjG; 5'-nucleotidase / UDP-sugar diphosphatase: ushA.
* Deoxyuridine <=> Uracil. Deoxyuridine + Orthophosphate <=> Uracil + 2-Deoxy-D-ribose 1-phosphate (R02484, EC 2.4.2.3, 2.4.2.4, 2.4.2.1). Catalysed by uridine phosphorylase: udp; thymidine phosphorylase: deoA; purine-nucleoside phosphorylase: deoD.
* (R)-S-Lactoylglutathione <=> Methylglyoxal. (R)-S-Lactoylglutathione <=> Glutathione + Methylglyoxal (R02530, EC 4.4.1.5). Catalysed by lactoylglutathione lyase: gloA (FM038_011085).
* beta-D-Fructose 6-phosphate <=> alpha-D-Glucose 6-phosphate. alpha-D-Glucose 6-phosphate <=> beta-D-Fructose 6-phosphate (R02740, EC 5.3.1.9). Catalysed by glucose-6-phosphate isomerase: pgi.
* 2-Deoxy-D-ribose 1-phosphate <=> 2-Deoxy-D-ribose 5-phosphate (R02749, EC 5.4.2.7). Catalysed by phosphopentomutase: FM038_018460.
* 2-Deoxy-D-ribose 5-phosphate <=> D-Glyceraldehyde 3-phosphate. 2-Deoxy-D-ribose 5-phosphate <=> D-Glyceraldehyde 3-phosphate + Acetaldehyde (R01066, EC 4.1.2.4). Catalysed by deoxyribose-phosphate aldolase: deoC (FM038_018470).
* 2-Deoxy-D-ribose 5-phosphate <=> Deoxyribose. 2-Deoxy-D-ribose 5-phosphate + ADP <=> Deoxyribose + ATP (R02750, EC 2.7.1.15). Catalysed by ribokinase: rbsK.
* 3-Oxoacyl-[acyl-carrier protein] <=> (3R)-3-Hydroxyacyl-[acyl-carrier protein]. (3R)-3-Hydroxyacyl-[acyl-carrier protein] + NADP+ <=> 3-Oxoacyl-[acyl-carrier protein] + NADPH + H+ (R02767, EC 1.1.1.100). Catalysed by 3-oxoacyl-[acyl-carrier protein] reductase: FM038_006945, fabG, FM038_023695.
* (3R)-3-Hydroxyacyl-[acyl-carrier protein] <=> trans-2,3-Dehydroacyl-[acyl-carrier protein]. (3R)-3-Hydroxyacyl-[acyl-carrier protein] <=> trans-2,3-Dehydroacyl-[acyl-carrier protein] + H2O (R10208, EC 4.2.1.59). Catalysed by 3-hydroxyacyl-[acyl-carrier protein] dehydratase / trans-2-decenoyl-[acyl-carrier protein] isomerase: fabA; 3-hydroxyacyl-[acyl-carrier-protein] dehydratase: fabZ.
* UDP-N-acetylmuramoyl-L-alanine <=> UDP-N-acetylmuramoyl-L-alanyl-D-glutamate. ATP + UDP-N-acetylmuramoyl-L-alanine + D-Glutamate <=> ADP + Orthophosphate + UDP-N-acetylmuramoyl-L-alanyl-D-glutamate (R02783, EC 6.3.2.9). Catalysed by UDP-N-acetylmuramoylalanine--D-glutamate ligase: murD (FM038_001790).
* UDP-N-acetylmuramoyl-L-alanyl-gamma-D-glutamyl-L-lysine <=> UDPMurNAc(oyl-L-Ala-D-gamma-Glu-L-Lys-D-Ala-D-Ala). ATP + UDP-N-acetylmuramoyl-L-alanyl-gamma-D-glutamyl-L-lysine + D-Alanyl-D-alanine <=> ADP + Orthophosphate + UDPMurNAc(oyl-L-Ala-D-gamma-Glu-L-Lys-D-Ala-D-Ala) (R04573, EC 6.3.2.10). Catalysed by UDP-N-acetylmuramoyl-tripeptide--D-alanyl-D-alanine ligase: murF.
* UDPMurNAc(oyl-L-Ala-D-gamma-Glu-L-Lys-D-Ala-D-Ala) <=> MurAc(oyl-L-Ala-D-gamma-Glu-L-Lys-D-Ala-D-Ala)-diphospho-undecaprenol. UDPMurNAc(oyl-L-Ala-D-gamma-Glu-L-Lys-D-Ala-D-Ala) + di-trans,poly-cis-Undecaprenyl phosphate <=> UMP + MurAc(oyl-L-Ala-D-gamma-Glu-L-Lys-D-Ala-D-Ala)-diphospho-undecaprenol (R05629, EC 2.7.8.13). Catalysed by phospho-N-acetylmuramoyl-pentapeptide-transferase: mraY.
* MurAc(oyl-L-Ala-D-gamma-Glu-L-Lys-D-Ala-D-Ala)-diphospho-undecaprenol <=> Undecaprenyl-diphospho-N-acetylmuramoyl-(N-acetylglucosamine)-L-alanyl-gamma-D-glutamyl-L-lysyl-D-alanyl-D-alanine. MurAc(oyl-L-Ala-D-gamma-Glu-L-Lys-D-Ala-D-Ala)-diphospho-undecaprenol + UDP-N-acetyl-alpha-D-glucosamine <=> Undecaprenyl-diphospho-N-acetylmuramoyl-(N-acetylglucosamine)-L-alanyl-gamma-D-glutamyl-L-lysyl-D-alanyl-D-alanine + UDP (R05662, EC 2.4.1.227). Catalysed by UDP-N-acetylglucosamine--N-acetylmuramyl-(pentapeptide) pyrophosphoryl-undecaprenol N-acetylglucosamine transferase: murG.
* XTP <=> Xanthosine 5'-phosphate. XTP + H2O <=> Xanthosine 5'-phosphate + Diphosphate (R02720, EC 3.6.1.66). Catalysed by XTP/dITP diphosphohydrolase: rdgB.
* Pantetheine <=> Pantetheine 4'-phosphate. ATP + Pantetheine <=> ADP + Pantetheine 4'-phosphate (R02971, EC 2.7.1.33). Catalysed by type I pantothenate kinase: coaA.
* Leukotriene B4 <=> Leukotriene A4. Leukotriene A4 + H2O <=> Leukotriene B4 (R03057, EC 3.3.2.6). Catalysed by leukotriene-A4 hydrolase: FM038_018055.
* UDP-N-acetylmuramoyl-L-alanine <=> UDP-N-acetylmuramate. ATP + UDP-N-acetylmuramate + L-Alanine <=> ADP + Orthophosphate + UDP-N-acetylmuramoyl-L-alanine (R03193, EC 6.3.2.8). Catalysed by UDP-N-acetylmuramate--alanine ligase: murC (FM038_001805).
* O-Acetyl-L-homoserine <=> L-Cystathionine. O-Acetyl-L-homoserine + L-Cysteine <=> L-Cystathionine + Acetate (R03217, EC 2.5.1.48). Catalysed by cystathionine gamma-synthase: metB.
* Pseudouridine <=> Pseudouridine 5'-phosphate. ATP + Pseudouridine <=> ADP + Pseudouridine 5'-phosphate (R03315, EC 2.7.1.83). Catalysed by pseudouridine kinase: FM038_012300.
* 2',3'-Cyclic AMP <=> 3'-AMP. 2',3'-Cyclic AMP + H2O <=> 3'-AMP (R03537, EC 3.1.4.16). Catalysed by 2',3'-cyclic-nucleotide 2'-phosphodiesterase / 3'-nucleotidase: FM038_009755, FM038_009760.
* 3'-AMP <=> Adenosine. 3'-AMP + H2O <=> Adenosine + Orthophosphate (R01562, EC 3.1.3.6). Catalysed by 2',3'-cyclic-nucleotide 2'-phosphodiesterase / 3'-nucleotidase: FM038_009755, FM038_009760; 5'/3'-nucleotidase: surE.
* 2',3'-Cyclic UMP <=> 3'-UMP. 2',3'-Cyclic UMP + H2O <=> 3'-UMP (R03538, EC 3.1.4.16). Catalysed by 2',3'-cyclic-nucleotide 2'-phosphodiesterase / 3'-nucleotidase: FM038_009755, FM038_009760.
* 3'-UMP <=> Uridine. 3'-UMP + H2O <=> Uridine + Orthophosphate (R01877, EC 3.1.3.6). Catalysed by 2',3'-cyclic-nucleotide 2'-phosphodiesterase / 3'-nucleotidase: FM038_009755, FM038_009760; 5'/3'-nucleotidase: surE.
* Carbamate <=> Carbamoyl phosphate. ATP + Carbamate <=> ADP + Carbamoyl phosphate (R01395, EC 2.7.2.2, 6.3.5.5). Catalysed by carbamate kinase: arcC; carbamoyl-phosphate synthase large subunit: carB; carbamoyl-phosphate synthase small subunit: carA.
* L-Selenocysteine <=> L-Alanine + Hydrogen selenide. L-Selenocysteine + Reduced acceptor <=> Hydrogen selenide + L-Alanine + Acceptor (R03599, EC 4.4.1.16). Catalysed by cysteine desulfurase / selenocysteine lyase: FM038_004305.
* Hydrogen selenide <=> Selenophosphoric acid. ATP + Hydrogen selenide + H2O <=> AMP + Selenophosphoric acid + Orthophosphate (R03595, EC 2.7.9.3). Catalysed by selenide, water dikinase: selD (FM038_024195).
* Selenophosphoric acid <=> L-Selenocysteinyl-tRNA(Sec). L-Seryl-tRNA(Sec) + Selenophosphoric acid <=> L-Selenocysteinyl-tRNA(Sec) + Orthophosphate (R08219, EC 2.9.1.1). Catalysed by L-seryl-tRNA(Ser) seleniumtransferase: selA (FM038_008675), selA (FM038_021845).
* Linoleate <=> Phosphatidylcholine. Phosphatidylcholine + H2O <=> 1-Acyl-sn-glycero-3-phosphocholine + Linoleate (R07064, EC 3.1.1.4). Catalysed by phospholipase A1/A2: FM038_019675.
* Glutaminyl-tRNA <=> L-Glutamine. ATP + L-Glutamine + tRNA(Gln) <=> AMP + Diphosphate + Glutaminyl-tRNA (R03652, EC 6.1.1.18). Catalysed by glutaminyl-tRNA synthetase: glnS (FM038_007545).
* 2',3'-Cyclic CMP <=> 3'-CMP. 2',3'-Cyclic CMP + H2O <=> 3'-CMP (R03929, EC 3.1.4.16). Catalysed by 2',3'-cyclic-nucleotide 2'-phosphodiesterase / 3'-nucleotidase: FM038_009755, FM038_009760.
* 3'-CMP <=> Cytidine. 3'-CMP + H2O <=> Cytidine + Orthophosphate (R02370, EC 3.1.3.6). Catalysed by 2',3'-cyclic-nucleotide 2'-phosphodiesterase / 3'-nucleotidase: FM038_009755, FM038_009760; 5'/3'-nucleotidase: surE.
* 3-Hydroxyisovaleryl-CoA <=> 3-Methylcrotonyl-CoA. 3-Hydroxyisovaleryl-CoA <=> 3-Methylcrotonyl-CoA + H2O (R04137, EC 4.2.1.17). Catalysed by 3-hydroxyacyl-CoA dehydrogenase / enoyl-CoA hydratase / 3-hydroxybutyryl-CoA epimerase: fadJ; 3-hydroxyacyl-CoA dehydrogenase / enoyl-CoA hydratase / 3-hydroxybutyryl-CoA epimerase / enoyl-CoA isomerase: fadB.
* 2-Aminoethylphosphonate <=> Phosphonoacetaldehyde. 2-Aminoethylphosphonate + Pyruvate <=> Phosphonoacetaldehyde + L-Alanine (R04152, EC 2.6.1.37). Catalysed by 2-aminoethylphosphonate-pyruvate transaminase: FM038_020365.
* Globoside <=> alpha-D-Galactosyl-(1->4)-beta-D-galactosyl-(1->4)-beta-D-glucosyl-(1<->1)-ceramide. alpha-D-Galactosyl-(1->4)-beta-D-galactosyl-(1->4)-beta-D-glucosyl-(1<->1)-ceramide + N-Acetyl-D-galactosamine <=> Globoside + H2O (R04184, EC 3.2.1.52). Catalysed by hexosaminidase: FM038_006255.
* (2S,3S)-3-Hydroxy-2-methylbutanoyl-CoA <=> 2-Methylacetoacetyl-CoA. (2S,3S)-3-Hydroxy-2-methylbutanoyl-CoA + NAD+ <=> 2-Methylacetoacetyl-CoA + NADH + H+ (R04203, EC 1.1.1.35). Catalysed by 3-hydroxyacyl-CoA dehydrogenase / enoyl-CoA hydratase / 3-hydroxybutyryl-CoA epimerase: fadJ; 3-hydroxyacyl-CoA dehydrogenase / enoyl-CoA hydratase / 3-hydroxybutyryl-CoA epimerase / enoyl-CoA isomerase: fadB.
* (2S,3S)-3-Hydroxy-2-methylbutanoyl-CoA <=> 2-Methylbut-2-enoyl-CoA. (2S,3S)-3-Hydroxy-2-methylbutanoyl-CoA <=> 2-Methylbut-2-enoyl-CoA + H2O (R04204, EC 4.2.1.17). Catalysed by 3-hydroxyacyl-CoA dehydrogenase / enoyl-CoA hydratase / 3-hydroxybutyryl-CoA epimerase: fadJ; 3-hydroxyacyl-CoA dehydrogenase / enoyl-CoA hydratase / 3-hydroxybutyryl-CoA epimerase / enoyl-CoA isomerase: fadB.
* 2-Methylbut-2-enoyl-CoA <=> (S)-2-Methylbutanoyl-CoA. (S)-2-Methylbutanoyl-CoA + Acceptor <=> 2-Methylbut-2-enoyl-CoA + Reduced acceptor (R03172, EC 1.3.8.7). Catalysed by acyl-CoA dehydrogenase: FM038_018280.
* N-Acetyl-D-galactosaminyl-(N-acetylneuraminyl)-D-galactosyl-D-glucosylceramide <=> GM3. N-Acetyl-D-galactosaminyl-(N-acetylneuraminyl)-D-galactosyl-D-glucosylceramide + H2O <=> GM3 + N-Acetyl-D-galactosamine (R04586, EC 3.2.1.52). Catalysed by hexosaminidase: FM038_006255.
* L-Selenocysteine <=> L-Selenocystathionine. O-Phosphorylhomoserine + L-Selenocysteine <=> L-Selenocystathionine + Orthophosphate (R04944, EC 2.5.1.48). Catalysed by cystathionine gamma-synthase: metB.
* L-Selenocystathionine <=> Selenohomocysteine. L-Selenocystathionine + H2O <=> Selenohomocysteine + Ammonia + Pyruvate (R04941, EC 4.4.1.13). Catalysed by cysteine-S-conjugate beta-lyase: FM038_013830.
* Selenohomocysteine <=> L-Selenomethionine. Selenohomocysteine + 5-Methyltetrahydropteroyltri-L-glutamate <=> L-Selenomethionine + Tetrahydropteroyltri-L-glutamate (R09365, EC 2.1.1.13, 2.1.1.14). Catalysed by 5-methyltetrahydrofolate--homocysteine methyltransferase: metH; 5-methyltetrahydropteroyltriglutamate--homocysteine methyltransferase: metE.
* L-Selenomethionine <=> Methaneselenol. L-Selenomethionine + H2O <=> Methaneselenol + Ammonia + 2-Oxobutanoate (R04770, EC 4.4.1.11). Catalysed by methionine-gamma-lyase: FM038_007720.
* L-Selenomethionine <=> Selenomethionyl-tRNA(Met). ATP + L-Selenomethionine + tRNA(Met) <=> AMP + Diphosphate + Selenomethionyl-tRNA(Met) (R04773, EC 6.1.1.10). Catalysed by methionyl-tRNA synthetase: metG (FM038_009990).
* L-Selenocysteine <=> L-Selenocystathionine. O-Succinyl-L-homoserine + L-Selenocysteine <=> L-Selenocystathionine + Succinate (R04946, EC 2.5.1.48). Catalysed by cystathionine gamma-synthase: metB.
* GA2 <=> Lactosylceramide. GA2 + H2O <=> Lactosylceramide + N-Acetyl-D-galactosamine (R03492, EC 3.2.1.52). Catalysed by hexosaminidase: FM038_006255.
* 2',3'-Cyclic GMP <=> Guanosine 3'-phosphate. 2',3'-Cyclic GMP + H2O <=> Guanosine 3'-phosphate (R05135, EC 3.1.4.16). Catalysed by 2',3'-cyclic-nucleotide 2'-phosphodiesterase / 3'-nucleotidase: FM038_009755, FM038_009760.
* Guanosine 3'-phosphate <=> Guanosine. Guanosine 3'-phosphate + H2O <=> Guanosine + Orthophosphate (R02148, EC 3.1.3.6). Catalysed by 2',3'-cyclic-nucleotide 2'-phosphodiesterase / 3'-nucleotidase: FM038_009755, FM038_009760; 5'/3'-nucleotidase: surE.
* trans-3-Chloroallyl aldehyde <=> trans-3-Chloro-2-propene-1-ol. trans-3-Chloro-2-propene-1-ol + NAD+ <=> trans-3-Chloroallyl aldehyde + NADH + H+ (R05233, EC 1.1.1.1). Catalysed by S-(hydroxymethyl)glutathione dehydrogenase / alcohol dehydrogenase: FM038_005890; acetaldehyde dehydrogenase / alcohol dehydrogenase: adhE; alcohol dehydrogenase: yiaY, FM038_023195.
* cis-3-Chloroallyl aldehyde <=> cis-3-Chloro-2-propene-1-ol. cis-3-Chloro-2-propene-1-ol + NAD+ <=> cis-3-Chloroallyl aldehyde + NADH + H+ (R05234, EC 1.1.1.1). Catalysed by S-(hydroxymethyl)glutathione dehydrogenase / alcohol dehydrogenase: FM038_005890; acetaldehyde dehydrogenase / alcohol dehydrogenase: adhE; alcohol dehydrogenase: yiaY, FM038_023195.
* cis-2-Chloro-4-carboxymethylenebut-2-en-1,4-olide <=> 2-Chloromaleylacetate. cis-2-Chloro-4-carboxymethylenebut-2-en-1,4-olide + H2O <=> 2-Chloromaleylacetate (R05511, EC 3.1.1.45). Catalysed by carboxymethylenebutenolidase: FM038_004105.
* Reduced riboflavin <=> Riboflavin. Reduced riboflavin + NADP+ <=> Riboflavin + NADPH + H+ (R05707, EC 1.5.1.41). Catalysed by NAD(P)H-flavin reductase: fre.
* L-Allothreonine <=> Glycine. L-Allothreonine <=> Glycine + Acetaldehyde (R06171, EC 4.1.2.48). Catalysed by threonine aldolase: ltaE.
* 1-(1-Alkenyl)-sn-glycero-3-phosphoethanolamine <=> O-1-Alk-1-enyl-2-acyl-sn-glycero-3-phosphoethanolamine. O-1-Alk-1-enyl-2-acyl-sn-glycero-3-phosphoethanolamine + H2O <=> 1-(1-Alkenyl)-sn-glycero-3-phosphoethanolamine + Carboxylate (R07379, EC 3.1.1.4). Catalysed by phospholipase A1/A2: FM038_019675.
* 4-Fluoromuconolactone <=> 2-Maleylacetate. 4-Fluoromuconolactone + H2O <=> 2-Maleylacetate + Hydrofluoric acid (R08121, EC 3.1.1.45). Catalysed by carboxymethylenebutenolidase: FM038_004105.
* Reduced riboflavin <=> Riboflavin. Reduced riboflavin + NAD+ <=> Riboflavin + NADH + H+ (R09750, EC 1.5.1.41). Catalysed by NAD(P)H-flavin reductase: fre.
* Linamarin <=> Acetone cyanohydrin. Linamarin + H2O <=> Acetone cyanohydrin + beta-D-Glucose (R10040, EC 3.2.1.21). Catalysed by beta-glucosidase: FM038_008055, FM038_015290; beta-glucosidase: FM038_015300.
* (S)-2-Aminobutanoate <=> 2-Oxobutanoate. (S)-2-Aminobutanoate + 2-Oxoglutarate <=> 2-Oxobutanoate + L-Glutamate (R10991, EC 2.6.1.42). Catalysed by branched-chain amino acid aminotransferase: FM038_002315, FM038_022905.
* (S)-2-Aminobutanoate <=> gamma-L-Glutamyl-L-2-aminobutyrate. ATP + L-Glutamate + (S)-2-Aminobutanoate <=> ADP + Orthophosphate + gamma-L-Glutamyl-L-2-aminobutyrate (R10993, EC 6.3.2.2). Catalysed by glutamate---cysteine ligase: gshA.
* gamma-L-Glutamyl-L-2-aminobutyrate <=> Ophthalmate. ATP + gamma-L-Glutamyl-L-2-aminobutyrate + Glycine <=> ADP + Orthophosphate + Ophthalmate (R10994, EC 6.3.2.3). Catalysed by glutathione synthase: gshB.
* H. pylori KDO2-lipid IVA <=> Stearoyl-KDO2-lipid IVA. Octadecanoyl-[acyl-carrier protein] + H. pylori KDO2-lipid IVA <=> Stearoyl-KDO2-lipid IVA + Acyl-carrier protein (R12193, EC 2.3.1.-). Catalysed by Kdo2-lipid IVA lauroyltransferase/acyltransferase: lpxL.
* Acyl-[acyl-carrier protein] <=> Acyl phosphate. Acyl-[acyl-carrier protein] + Orthophosphate <=> Acyl phosphate + Acyl-carrier protein (R12240, EC 2.3.1.274). Catalysed by phosphate acyltransferase: plsX (FM038_010125).
* Daidzin <=> Daidzein. Daidzin + H2O <=> Daidzein + beta-D-Glucose (R13051, EC 3.2.1.21). Catalysed by beta-glucosidase: FM038_008055, FM038_015290; beta-glucosidase: FM038_015300.
* Acyl-[acyl-carrier protein] + Malonyl-[acyl-carrier protein] <=> 3-Oxoacyl-[acyl-carrier protein] + CO2 + Acyl-carrier protein (R02768, EC 2.3.1.179, 2.3.1.41). Catalysed by 3-oxoacyl-[acyl-carrier-protein] synthase I: fabB, FM038_023685; 3-oxoacyl-[acyl-carrier-protein] synthase II: fabF, FM038_023705.

Other genes on the map
* ccoN (FM038_012020): cytochrome-c oxidase, cbb3-type subunit I [K00404; EC 7.1.1.9]
* ccoO (FM038_012025): cytochrome-c oxidase, cbb3-type subunit II [K00405]
* ccoP (FM038_012035): cytochrome-c oxidase, cbb3-type subunit III [K00406]
* FM038_012030: cbb3-type cytochrome c oxidase subunit 3 [K00407]
* petA (FM038_021250): ubiquinol-cytochrome c reductase iron-sulfur subunit [K00411; EC 7.1.1.8]
* FM038_021245: cytochrome bc complex cytochrome b subunit [K00412]
* FM038_021240: cytochrome c1 [K00413]
* cydX (FM038_016095): cytochrome bd-I oxidase subunit CydX [K00424; EC 7.1.1.7]
* FM038_024190: fatty acid desaturase [K00507; EC 1.14.19.1]
* atpB (FM038_025095): F0F1 ATP synthase subunit A [K02108]
* atpF (FM038_025090): F0F1 ATP synthase subunit B [K02109]
* atpE (FM038_26020): F0F1 ATP synthase subunit C [K02110]
* atpA (FM038_025080): F0F1 ATP synthase subunit alpha [K02111; EC 7.1.2.2, 7.2.2.1]
* atpD (FM038_025070): F0F1 ATP synthase subunit beta [K02112; EC 7.1.2.2, 7.2.2.1]
* atpH (FM038_025085): F0F1 ATP synthase subunit delta [K02113]
* atpC (FM038_025065): F0F1 ATP synthase subunit epsilon [K02114]
* atpG (FM038_025075): F0F1 ATP synthase subunit gamma [K02115]
* FM038_001060: cytochrome c oxidase assembly protein [K02258]
* ctaD (FM038_001065): cytochrome c oxidase subunit I [K02274; EC 7.1.1.9]
* FM038_025140: cbb3-type cytochrome c oxidase subunit I [K02274; EC 7.1.1.9]
* coxB (FM038_001070): cytochrome c oxidase subunit II [K02275; EC 7.1.1.9]
* FM038_025135: c-type cytochrome [K02275; EC 7.1.1.9]
* FM038_001055: cytochrome c oxidase subunit 3 [K02276; EC 7.1.1.9]
* FM038_025145: cytochrome c oxidase subunit 3 [K02276; EC 7.1.1.9]
* FM038_025150: heme-copper oxidase subunit III family protein [K02276; EC 7.1.1.9]
* FM038_025155: cytochrome C oxidase subunit IV family protein [K02277; EC 7.1.1.9]
* nagB (FM038_004195): glucosamine-6-phosphate deaminase [K02564; EC 3.5.99.6]
* nagB (FM038_008005): glucosamine-6-phosphate deaminase [K02564; EC 3.5.99.6]
* torC (FM038_018360): pentaheme c-type cytochrome TorC [K03532]
* torD (FM038_018370): molecular chaperone TorD [K03533]
* FM038_001770: peptidoglycan glycosyltransferase FtsI [K03587; EC 3.4.16.4]
* FM038_006515: NAD(P)/FAD-dependent oxidoreductase [K03885; EC 1.6.5.9]
* FM038_010465: NAD(P)/FAD-dependent oxidoreductase [K03885; EC 1.6.5.9]
* FM038_023220: NAD(P)/FAD-dependent oxidoreductase [K03885; EC 1.6.5.9]
* mrcB (FM038_003930): penicillin-binding protein 1B [K05365; EC 2.4.99.28, 3.4.16.4]
* FM038_023380: PBP1A family penicillin-binding protein [K05366; EC 2.4.99.28, 3.4.16.4]
* mrdA (FM038_018990): penicillin-binding protein 2 [K05515; EC 3.4.16.4]
* FM038_019010: serine hydrolase [K07258; EC 3.4.16.4]
* dacB (FM038_012465): D-alanyl-D-alanine carboxypeptidase/D-alanyl-D-alanine-endopeptidase [K07259; EC 3.4.16.4, 3.4.21.-]
* FM038_018285: SCP2 sterol-binding domain-containing protein [K24843]

This pathway is Metabolic pathways - Shewanella eurypsychrophilus.
KEGG pathway seur01100

Modules complete in this genome
* Valine/isoleucine biosynthesis, pyruvate => valine / 2-oxobutanoate => isoleucine (M00019)
* Serine biosynthesis, glycerate-3P => serine (M00020)
* Cysteine biosynthesis, serine => cysteine (M00021)
* Shikimate pathway, phosphoenolpyruvate + erythrose-4P => chorismate (M00022)
* Tryptophan biosynthesis, chorismate => tryptophan (M00023)
* Phenylalanine biosynthesis, chorismate => phenylpyruvate => phenylalanine (M00024)
* Tyrosine biosynthesis, chorismate => HPP => tyrosine (M00025)
* Riboflavin biosynthesis, plants and bacteria, GTP => riboflavin/FMN/FAD (M00125)
* Tetrahydrofolate biosynthesis, GTP => THF (M00126)
* Histidine biosynthesis, PRPP => histidine (M00026)
* Ornithine biosynthesis, glutamate => ornithine (M00028)
* Thiamine biosynthesis, prokaryotes, AIR (+ DXP/tyrosine) => TMP/TPP (M00127)
* Adenine ribonucleotide biosynthesis, IMP => ADP,ATP (M00049)
* Guanine ribonucleotide biosynthesis, IMP => GDP,GTP (M00050)
* De novo pyrimidine biosynthesis, glutamine (+ PRPP) => UMP (M00051)
* Pyrimidine ribonucleotide biosynthesis, UMP => UDP/UTP,CDP/CTP (M00052)
* Cytochrome c oxidase, cbb3-type (M00156)
* Deoxyribonucleotide biosynthesis, ADP/GDP/CDP/UDP => dATP/dGTP/dCTP/dUTP (M00053)
* Leucine degradation, leucine => acetoacetate + acetyl-CoA (M00036)
* beta-Oxidation, acyl-CoA synthesis (M00086)
* Polyamine biosynthesis, arginine => agmatine => putrescine => spermidine (M00133)
* KDO2-lipid A biosynthesis, Raetz pathway, LpxL-LpxM type (M00060)
* CMP-KDO biosynthesis, ribulose-5P => CMP-KDO (M00063)
* ADP-LDmanHep biosynthesis, sedoheptulose-7P => ADP-LDmanHep (M00064)
* C1-unit interconversion, prokaryotes (M00140)
* Cytochrome bd ubiquinol oxidase (M00153)
* Tyrosine degradation, tyrosine => homogentisate (M00044)
* Histidine degradation, histidine => N-formiminoglutamate => glutamate (M00045)
* NADH:quinone oxidoreductase, prokaryotes (M00144)
* Succinate dehydrogenase, prokaryotes (M00149)
* Citrate cycle, first carbon oxidation, oxaloacetate => 2-oxoglutarate (M00010)
* Citrate cycle, second carbon oxidation, 2-oxoglutarate => oxaloacetate (M00011)
* Glyoxylate cycle (M00012)
* Glycolysis, core module involving three-carbon compounds (M00002)
* Gluconeogenesis, oxaloacetate => fructose-6P (M00003)
* Pentose phosphate pathway (Pentose phosphate cycle) (M00004)
* PRPP biosynthesis, ribose-5P => PRPP (M00005)
* Pentose phosphate pathway, oxidative phase, glucose-6P => ribulose-5P (M00006)
* NAD biosynthesis, aspartate => quinolinate => NAD (M00115)
* Menaquinone biosynthesis, chorismate (+ polyprenyl-PP) => menaquinol (M00116)
* Ubiquinone biosynthesis, prokaryotes, chorismate (+ polyprenyl-PP) => ubiquinol (M00117)
* Glutathione biosynthesis, glutamate => glutathione (M00118)
* Pentose phosphate pathway, non-oxidative phase, fructose-6P => ribose-5P (M00007)
* Entner-Doudoroff pathway, glucose-6P => glyceraldehyde-3P + pyruvate (M00008)
* Citrate cycle (TCA cycle, Krebs cycle) (M00009)
* Proline biosynthesis, glutamate => proline (M00015)
* Lysine biosynthesis, succinyl-DAP pathway, aspartate => lysine (M00016)
* Methionine biosynthesis, aspartate => homoserine => methionine (M00017)
* Threonine biosynthesis, aspartate => homoserine => threonine (M00018)
* Coenzyme A biosynthesis, pantothenate => CoA (M00120)
* Heme biosynthesis, plants and bacteria, glutamate => heme (M00121)
* Cobalamin biosynthesis, cobyrinate a,c-diamide => cobalamin (M00122)
* Biotin biosynthesis, pimeloyl-ACP/CoA => biotin (M00123)
* Pyridoxal phosphate biosynthesis, erythrose-4P => pyridoxal-P (M00124)
* Assimilatory sulfate reduction, sulfate => H2S (M00176)
* Cytochrome bc1 complex respiratory unit (M00151)
* Cytochrome c oxidase, prokaryotes (M00155)
* Betaine biosynthesis, choline => betaine (M00555)
* Glycine cleavage system (M00621)
* Galactose degradation, Leloir pathway, galactose => alpha-D-glucose-1P (M00632)
* UDP-Gal biosynthesis, Gal => UDP-Gal (M00554)
* Dissimilatory nitrate reduction, nitrate => ammonia (M00530)
* Isoleucine biosynthesis, threonine => 2-oxobutanoate => isoleucine (M00570)
* F-type ATPase, prokaryotes and chloroplasts (M00157)
* Phosphate acetyltransferase-acetate kinase pathway, acetyl-CoA => acetate (M00579)
* Leucine biosynthesis, 2-oxoisovalerate => 2-oxoisocaproate (M00432)
* Fatty acid biosynthesis, elongation (M00083)
* CAM (Crassulacean acid metabolism), dark (M00168)
* Pyruvate oxidation, pyruvate => acetyl-CoA (M00307)
* beta-Oxidation (M00087)
* Phosphatidylethanolamine (PE) biosynthesis, PA => PS => PE (M00093)
* Arginine biosynthesis, ornithine => arginine (M00844)
* dTDP-L-Rha biosynthesis, Glc-1P => dTDP-L-Rha (M00793)
* Glycogen biosynthesis, glucose-1P => glycogen/starch (M00854)
* Lipoic acid biosynthesis, plants and bacteria, octanoyl-ACP => dihydrolipoyl-E2/H (M00881)
* Molybdenum cofactor biosynthesis, GTP => molybdenum cofactor (M00880)
* Pyrimidine deoxyribonucleotide biosynthesis, UDP => dTTP (M00938)
* Hydroxyproline degradation, trans-4-hydroxy-L-proline => 2-oxoglutarate (M00948)
* Proline degradation, proline => glutamate (M00970)
* Guanine ribonucleotide degradation, GMP => Urate (M00959)
* UDP-GlcNAc biosynthesis, prokaryotes, Fru-6P => UDP-GlcNAc (M00909)
* Adenine ribonucleotide degradation, AMP => Urate (M00958)
* Ubiquinone biosynthesis, O2-independent, prokaryotes, chorismate (+ polyprenyl-PP) => ubiquinol (M00989)
* UDP-MurNAc biosynthesis, Fru-6P => UDP-MurNAc (M00995)
* UDP-MurNAc biosynthesis, anhMurNAc => UDP-MurNAc (M00996)
* Methylcitrate cycle (M00982)
